sci_secondary_model (kaist-sbml/gem): Valine, leucine, and isoleucine metabolism
Organism: Streptomyces coelicolor A3(2)
16 reactions and 27 genes.
The model file names no subsystems; reactions are grouped by the subsystem or pathway that their identifiers have in BiGG, VMH, KEGG or MetaCyc, so a group may be only a fragment of its pathway.

reaction | equation | compartment | EC | gene rule | PMID
3-hydroxyisobutyryl-CoA hydrolase | (S)-3-Hydroxyisobutyryl-CoA + H2O -> 3-Hydroxy-2-methylpropanoate + CoA + H+ | cytoplasm | 3.1.2.4 | - | - Closed in the default model.
acetolactate synthase | H+ + 2 Pyruvate -> (S)-2-Acetolactate + CO2 | cytoplasm | 2.2.1.6 | ((B446_RS29225 or B446_RS25950) and B446_RS25955) or B446_RS14565 | -
acyl-CoA dehydrogenase (Isovaleryl-CoA) | FAD + Isovaleryl-CoA -> 3-Methylbut-2-enoyl-CoA + FADH2 | cytoplasm | - | B446_RS03100 or B446_RS14625 or B446_RS08795 or B446_RS09025 or B446_RS06245 or B446_RS26750 or B446_RS15825 or B446_RS29845 or B446_RS02580 or B446_RS14600 or B446_RS07315 | -
dihydroxy-acid dehydratase (2,3-dihydroxy-3-methylbutanoate) | (R)-2,3-Dihydroxy-3-methylbutanoate -> 3-Methyl-2-oxobutanoate + H2O | cytoplasm | 4.2.1.9 | (B446_RS21010 or B446_RS09735) or (B446_RS21010 or B446_RS09735) or (B446_RS21010 or B446_RS09735) | -
2-isopropylmalate synthase | 3-Methyl-2-oxobutanoate + Acetyl-CoA + H2O -> 3-Carboxy-3-hydroxy-4-methylpentanoate + CoA + H+ | cytoplasm | 2.3.3.13 | B446_RS12995 or B446_RS26035 | -
2-isopropylmalate hydratase | 2-Isopropylmaleate + H2O <-> 3-Carboxy-3-hydroxy-4-methylpentanoate | cytoplasm | 4.2.1.33 | B446_RS26185 and B446_RS26190 | -
valine transaminase | 2-Oxoglutarate + L-Valine <-> 3-Methyl-2-oxobutanoate + L-Glutamate | cytoplasm | 2.6.1.42, 2.6.1.6 | B446_RS07885 or B446_RS26005 | -
isoleucine transaminase | 2-Oxoglutarate + L-Isoleucine <-> (S)-3-Methyl-2-oxopentanoate + L-Glutamate | cytoplasm | 2.6.1.42 | B446_RS07885 or B446_RS26005 | -
leucine transaminase | 2-Oxoglutarate + L-Leucine <-> 4-Methyl-2-oxopentanoate + L-Glutamate | cytoplasm | 2.6.1.42, 2.6.1.6, 2.6.1.67 | B446_RS07885 or B446_RS26005 | -
3-isopropylmalate dehydrogenase | 3-Carboxy-2-hydroxy-4-methylpentanoate + NAD+ -> 3-Carboxy-4-methyl-2-oxopentanoate + H+ + NADH | cytoplasm | 1.1.1.85 | B446_RS26000 | -
2-Oxo-4-methyl-3-carboxypentanoate decarboxylation | 3-Carboxy-4-methyl-2-oxopentanoate + H+ -> 4-Methyl-2-oxopentanoate + CO2 | cytoplasm | 1.1.1.85 | none (spontaneous) | -
3-isopropylmalate dehydratase | 3-Carboxy-2-hydroxy-4-methylpentanoate <-> 2-Isopropylmaleate + H2O | cytoplasm | 4.2.1.33 | B446_RS26185 and B446_RS26190 | -
L-threonine deaminase | L-Threonine -> 2-Oxobutanoate + Ammonium | cytoplasm | 4.3.1.19 | (B446_RS04275 or B446_RS23335) or (B446_RS04275 or B446_RS23335) | -
2-aceto-2-hydroxybutanoate synthase | 2-Oxobutanoate + H+ + Pyruvate -> (S)-2-Aceto-2-hydroxybutanoate + CO2 | cytoplasm | 2.2.1.6 | ((B446_RS29225 or B446_RS25950) and B446_RS25955) or B446_RS14565 | -
ketol-acid reductoisomerase (2-Aceto-2-hydroxybutanoate) | (S)-2-Aceto-2-hydroxybutanoate + H+ + NADPH -> (R)-2,3-Dihydroxy-3-methylpentanoate + NADP+ | cytoplasm | 1.1.1.86 | B446_RS25960 or B446_RS25960 | -
Dihydroxy-acid dehydratase (2,3-dihydroxy-3-methylpentanoate) | (R)-2,3-Dihydroxy-3-methylpentanoate -> (S)-3-Methyl-2-oxopentanoate + H2O | cytoplasm | 4.2.1.9 | (B446_RS21010 or B446_RS09735) or (B446_RS21010 or B446_RS09735) or (B446_RS21010 or B446_RS09735) | -